A KEGG organism pathway
Organism: Chlamydia trachomatis RC-J/966 (Prokaryotes > Bacteria > Chlamydiota > Chlamydia)
Projected from a reference pathway through KEGG orthologs, so not all of it need apply to this organism.

[Reaction sequence 1]
Step 1: beta-D-Glucose 6-phosphate <=> D-Glucono-1,5-lactone 6-phosphate. beta-D-Glucose 6-phosphate + NADP+ <=> D-Glucono-1,5-lactone 6-phosphate + NADPH + H+ (R02736, EC 1.1.1.363, 1.1.1.49). Catalysed by glucose-6-phosphate 1-dehydrogenase: CTRC966_00965. Alternatively: beta-D-Glucose 6-phosphate + NAD+ <=> D-Glucono-1,5-lactone 6-phosphate + NADH + H+ (R10907, EC 1.1.1.363). Catalysed by glucose-6-phosphate 1-dehydrogenase: CTRC966_00965.
Step 2: D-Glucono-1,5-lactone 6-phosphate <=> 6-Phospho-D-gluconate. D-Glucono-1,5-lactone 6-phosphate + H2O <=> 6-Phospho-D-gluconate (R02035, EC 3.1.1.31). Catalysed by 6-phosphogluconolactonase: CTRC966_00970.
Step 3: 6-Phospho-D-gluconate <=> D-Ribulose 5-phosphate. 6-Phospho-D-gluconate + NADP+ <=> D-Ribulose 5-phosphate + CO2 + NADPH + H+ (R01528, EC 1.1.1.44). Catalysed by 6-phosphogluconate dehydrogenase: CTRC966_00340. Alternatively: 6-Phospho-D-gluconate + NAD+ <=> D-Ribulose 5-phosphate + CO2 + NADH + H+ (R10221, EC 1.1.1.343). Catalysed by 6-phosphogluconate dehydrogenase: CTRC966_00340.
Step 4: D-Ribulose 5-phosphate <=> D-Xylulose 5-phosphate (R01529, EC 5.1.3.1). Catalysed by ribulose-phosphate 3-epimerase: CTRC966_00640.
Step 5: From the product of step 3: D-Ribulose 5-phosphate <=> D-Ribose 5-phosphate. D-Ribose 5-phosphate <=> D-Ribulose 5-phosphate (R01056, EC 5.3.1.6). Catalysed by ribose 5-phosphate isomerase A: CTRC966_01105.
Step 6: D-Ribose 5-phosphate + D-Xylulose 5-phosphate <=> Sedoheptulose 7-phosphate + D-Glyceraldehyde 3-phosphate. Sedoheptulose 7-phosphate + D-Glyceraldehyde 3-phosphate <=> D-Ribose 5-phosphate + D-Xylulose 5-phosphate (R01641, EC 2.2.1.1). Catalysed by transketolase: CTRC966_03980.
Step 7: Sedoheptulose 7-phosphate + D-Glyceraldehyde 3-phosphate <=> D-Erythrose 4-phosphate + D-Fructose 6-phosphate (R08575, EC 2.2.1.2). Catalysed by transaldolase: CTRC966_01610.
Step 8: D-Erythrose 4-phosphate + D-Xylulose 5-phosphate <=> D-Fructose 6-phosphate + D-Glyceraldehyde 3-phosphate. D-Fructose 6-phosphate + D-Glyceraldehyde 3-phosphate <=> D-Erythrose 4-phosphate + D-Xylulose 5-phosphate (R01067, EC 2.2.1.1). Catalysed by transketolase: CTRC966_03980.
Step 9: D-Fructose 6-phosphate <=> alpha-D-Glucose 6-phosphate. alpha-D-Glucose 6-phosphate <=> D-Fructose 6-phosphate (R13199, EC 5.3.1.9). Catalysed by glucose-6-phosphate isomerase: pgi (CTRC966_01975).
Step 10: alpha-D-Glucose 6-phosphate <=> beta-D-Glucose 6-phosphate (R02739, EC 5.3.1.9). Catalysed by glucose-6-phosphate isomerase: pgi.

[Reaction sequence 2 (genes listed for only part of it)]
Step 1: CO2 + D-Ribulose 1,5-bisphosphate <=> 3-Phospho-D-glycerate. Reaction R00024. No gene is listed for this step.
Step 2: 3-Phospho-D-glycerate <=> 3-Phospho-D-glyceroyl phosphate. ATP + 3-Phospho-D-glycerate <=> ADP + 3-Phospho-D-glyceroyl phosphate (R01512, EC 2.7.2.3). Catalysed by phosphoglycerate kinase: pgk (CTRC966_03665).
Step 3: 3-Phospho-D-glyceroyl phosphate <=> D-Glyceraldehyde 3-phosphate. D-Glyceraldehyde 3-phosphate + Orthophosphate + NAD+ <=> 3-Phospho-D-glyceroyl phosphate + NADH + H+ (R01061, EC 1.2.1.12). Catalysed by glyceraldehyde 3-phosphate dehydrogenase (phosphorylating): CTRC966_02670.
Step 4: D-Glyceraldehyde 3-phosphate <=> Glycerone phosphate (R01015, EC 5.3.1.1). Catalysed by triosephosphate isomerase (TIM): tpiA (CTRC966_01695).
Step 5: D-Glyceraldehyde 3-phosphate + Glycerone phosphate <=> D-Fructose 1,6-bisphosphate. D-Fructose 1,6-bisphosphate <=> Glycerone phosphate + D-Glyceraldehyde 3-phosphate (R01068, EC 4.1.2.13). Catalysed by fructose-bisphosphate aldolase, class I: CTRC966_01115.
Step 6: D-Fructose 1,6-bisphosphate <=> D-Fructose 6-phosphate. Reaction R00762. No gene is listed for this step.
Step 7: D-Fructose 6-phosphate + D-Glyceraldehyde 3-phosphate <=> D-Erythrose 4-phosphate + D-Xylulose 5-phosphate. Reaction R01067 (CTRC966_03980), as in step 8 of reaction sequence 1.
Step 8: D-Erythrose 4-phosphate + Glycerone phosphate <=> Sedoheptulose 1,7-bisphosphate. Sedoheptulose 1,7-bisphosphate <=> Glycerone phosphate + D-Erythrose 4-phosphate (R01829, EC 4.1.2.13). Catalysed by fructose-bisphosphate aldolase, class I: CTRC966_01115.
Step 9: From the product of step 7: D-Erythrose 4-phosphate + D-Fructose 6-phosphate <=> Sedoheptulose 7-phosphate + D-Glyceraldehyde 3-phosphate. Reaction R08575 (CTRC966_01610), as in step 7 of reaction sequence 1.
Step 10: From the product of step 8: Sedoheptulose 1,7-bisphosphate <=> Sedoheptulose 7-phosphate. Reaction R01845. No gene is listed for this step.
Step 11: Sedoheptulose 7-phosphate + D-Glyceraldehyde 3-phosphate <=> D-Ribose 5-phosphate + D-Xylulose 5-phosphate. Reaction R01641 (CTRC966_03980), as in step 6 of reaction sequence 1.
Step 12: D-Ribose 5-phosphate <=> D-Ribulose 5-phosphate. Reaction R01056 (CTRC966_01105), as in step 5 of reaction sequence 1.
Step 13: From the product of step 11: D-Xylulose 5-phosphate <=> D-Ribulose 5-phosphate. Reaction R01529 (CTRC966_00640), as in step 4 of reaction sequence 1.
Step 14: D-Ribulose 5-phosphate <=> D-Ribulose 1,5-bisphosphate. Reaction R01523. No gene is listed for this step.

[Further reactions]
  Acetyl-CoA <=> Malonyl-CoA. ATP + Acetyl-CoA + HCO3- <=> ADP + Orthophosphate + Malonyl-CoA (R00742, EC 6.4.1.2). Catalysed by acetyl-CoA carboxylase, biotin carboxylase subunit: CTRC966_00655; acetyl-CoA carboxylase carboxyl transferase subunit alpha: CTRC966_01375; acetyl-CoA carboxylase carboxyl transferase subunit beta: CTRC966_01515; acetyl-CoA carboxylase biotin carboxyl carrier protein: CTRC966_00650.
  Succinate <=> Fumarate. Quinone + Succinate <=> Hydroquinone + Fumarate (R02164, EC 1.3.5.1). Catalysed by succinate dehydrogenase flavoprotein subunit: sdhA (CTRC966_03110); succinate dehydrogenase iron-sulfur subunit: sdhB (CTRC966_03105); succinate dehydrogenase cytochrome b subunit: CTRC966_03115.
  Oxaloacetate <=> (S)-Malate. (S)-Malate + NAD+ <=> Oxaloacetate + NADH + H+ (R00342, EC 1.1.1.37). Catalysed by malate dehydrogenase: CTRC966_01965.
  Succinate <=> Succinyl-CoA. ATP + Succinate + CoA <=> ADP + Orthophosphate + Succinyl-CoA (R00405, EC 6.2.1.5). Catalysed by succinyl-CoA synthetase alpha subunit: CTRC966_04390; succinyl-CoA synthetase beta subunit: sucC (CTRC966_04385).
  Glycine <=> L-Serine. 5,10-Methylenetetrahydrofolate + Glycine + H2O <=> Tetrahydrofolate + L-Serine (R00945, EC 2.1.2.1). Catalysed by glycine hydroxymethyltransferase: CTRC966_02260.
  2-Phospho-D-glycerate <=> Phosphoenolpyruvate. 2-Phospho-D-glycerate <=> Phosphoenolpyruvate + H2O (R00658, EC 4.2.1.11). Catalysed by enolase 1/2/3: eno (CTRC966_03085).
  10-Formyltetrahydrofolate <=> 5,10-Methenyltetrahydrofolate. 5,10-Methenyltetrahydrofolate + H2O <=> 10-Formyltetrahydrofolate + H+ (R01655, EC 3.5.4.9). Catalysed by methylenetetrahydrofolate dehydrogenase (NADP+) / methenyltetrahydrofolate cyclohydrolase: CTRC966_00420.
  5,10-Methenyltetrahydrofolate <=> 5,10-Methylenetetrahydrofolate. 5,10-Methylenetetrahydrofolate + NADP+ <=> 5,10-Methenyltetrahydrofolate + NADPH (R01220, EC 1.5.1.5). Catalysed by methylenetetrahydrofolate dehydrogenase (NADP+) / methenyltetrahydrofolate cyclohydrolase: CTRC966_00420.
  (2R)-3-Sulfolactate <=> 3-Sulfopyruvate. (2R)-3-Sulfolactate + NAD+ <=> 3-Sulfopyruvate + NADH + H+ (R07136, EC 1.1.1.37). Catalysed by malate dehydrogenase: CTRC966_01965.
  L-Aspartate <=> 4-Phospho-L-aspartate. ATP + L-Aspartate <=> ADP + 4-Phospho-L-aspartate (R00480, EC 2.7.2.4). Catalysed by aspartate kinase: CTRC966_01895.
  4-Phospho-L-aspartate <=> L-Aspartate 4-semialdehyde. L-Aspartate 4-semialdehyde + Orthophosphate + NADP+ <=> 4-Phospho-L-aspartate + NADPH + H+ (R02291, EC 1.2.1.11). Catalysed by aspartate-semialdehyde dehydrogenase: CTRC966_01900.
  D-Fructose 6-phosphate <=> D-Fructose 1,6-bisphosphate. ATP + D-Fructose 6-phosphate <=> ADP + D-Fructose 1,6-bisphosphate (R00756, EC 2.7.1.11). Catalysed by 6-phosphofructokinase 1: CTRC966_01065.
  Sulfite <=> Hydrogen sulfide. Hydrogen sulfide + 3 NADP+ + 3 H2O <=> Sulfite + 3 NADPH + 3 H+ (R00858, EC 1.8.1.2). Catalysed by sulfite reductase (NADPH) flavoprotein alpha-component: CTRC966_02280.
  Pyruvate <=> Phosphoenolpyruvate. ATP + Pyruvate <=> ADP + Phosphoenolpyruvate (R00200, EC 2.7.1.40). Catalysed by pyruvate kinase: CTRC966_01720.
  Pyruvate <=> Acetyl-CoA. Pyruvate + CoA + NAD+ <=> Acetyl-CoA + CO2 + NADH + H+ (R00209, EC 1.2.1.104). Catalysed by pyruvate dehydrogenase E1 component subunit alpha: CTRC966_01270; pyruvate dehydrogenase E1 component subunit beta: CTRC966_01275; dihydrolipoyl dehydrogenase: CTRC966_02930; pyruvate dehydrogenase E2 component (dihydrolipoyllysine-residue acetyltransferase): CTRC966_01280.
  Oxaloacetate <=> Phosphoenolpyruvate. GTP + Oxaloacetate <=> GDP + Phosphoenolpyruvate + CO2 (R00431, EC 4.1.1.32). Catalysed by phosphoenolpyruvate carboxykinase (GTP): CTRC966_03755.
  Oxaloacetate <=> Phosphoenolpyruvate. ITP + Oxaloacetate <=> IDP + Phosphoenolpyruvate + CO2 (R00726, EC 4.1.1.32). Catalysed by phosphoenolpyruvate carboxykinase (GTP): CTRC966_03755.
  2-Oxoglutarate <=> Succinyl-CoA. 2-Oxoglutarate + CoA + NAD+ <=> Succinyl-CoA + CO2 + NADH + H+ (R08549, EC 1.2.1.105). Catalysed by 2-oxoglutarate dehydrogenase E1 component: sucA (CTRC966_00295); dihydrolipoyl dehydrogenase: CTRC966_02930; 2-oxoglutarate dehydrogenase E2 component (dihydrolipoamide succinyltransferase): CTRC966_00300, CTRC966_02085.
  L-Glutamate <=> L-Glutamyl-tRNA(Glu). tRNA(Glu) + L-Glutamate + ATP <=> L-Glutamyl-tRNA(Glu) + Diphosphate + AMP (R05578, EC 6.1.1.17). Catalysed by glutamyl-tRNA synthetase: gltX (CTRC966_02335).
  L-Glutamyl-tRNA(Glu) <=> (S)-4-Amino-5-oxopentanoate. L-Glutamyl-tRNA(Glu) + NADPH + H+ <=> (S)-4-Amino-5-oxopentanoate + tRNA(Glu) + NADP+ (R04109, EC 1.2.1.70). Catalysed by glutamyl-tRNA reductase: hemA (CTRC966_03500).
  (S)-4-Amino-5-oxopentanoate <=> 5-Aminolevulinate. 5-Aminolevulinate <=> (S)-4-Amino-5-oxopentanoate (R02272, EC 5.4.3.8). Catalysed by glutamate-1-semialdehyde 2,1-aminomutase: CTRC966_01090.
  5-Aminolevulinate <=> Porphobilinogen. 2 5-Aminolevulinate <=> Porphobilinogen + 2 H2O (R00036, EC 4.2.1.24). Catalysed by porphobilinogen synthase: CTRC966_03340.
  Porphobilinogen <=> Hydroxymethylbilane. 4 Porphobilinogen + H2O <=> Hydroxymethylbilane + 4 Ammonia (R00084, EC 2.5.1.61). Catalysed by hydroxymethylbilane synthase: CTRC966_01545.
  Hydroxymethylbilane <=> Uroporphyrinogen III. Hydroxymethylbilane <=> Uroporphyrinogen III + H2O (R03165, EC 4.2.1.75). Catalysed by uroporphyrinogen-III synthase: hemD (CTRC966_02270).
  D-Fructose 6-phosphate <=> D-Fructose 1,6-bisphosphate. Diphosphate + D-Fructose 6-phosphate <=> Orthophosphate + D-Fructose 1,6-bisphosphate (R00764, EC 2.7.1.90). Catalysed by diphosphate-dependent phosphofructokinase: CTRC966_01075.
  L-Serine <=> 5,10-Methylenetetrahydromethanopterin. L-Serine + 5,6,7,8-Tetrahydromethanopterin <=> 5,10-Methylenetetrahydromethanopterin + Glycine + H2O (R09099, EC 2.1.2.1). Catalysed by glycine hydroxymethyltransferase: CTRC966_02260.
  2-Phospho-D-glycerate <=> 3-Phospho-D-glycerate (R01518, EC 5.4.2.11). Catalysed by 2,3-bisphosphoglycerate-dependent phosphoglycerate mutase: CTRC966_03820.
  alpha-D-Glucose 6-phosphate <=> beta-D-Fructose 6-phosphate (R02740, EC 5.3.1.9). Catalysed by glucose-6-phosphate isomerase: pgi.
  4-Hydroxybenzoate <=> Phenol. 4-Hydroxybenzoate <=> Phenol + CO2 (R01238, EC 4.1.1.61). Catalysed by flavin prenyltransferase: CTRC966_01140; 4-hydroxybenzoate decarboxylase subunit C: CTRC966_00450.
  L-Aspartate 4-semialdehyde <=> (2S,4S)-4-Hydroxy-2,3,4,5-tetrahydrodipicolinate. L-Aspartate 4-semialdehyde + Pyruvate <=> (2S,4S)-4-Hydroxy-2,3,4,5-tetrahydrodipicolinate + H2O (R10147, EC 4.3.3.7). Catalysed by 4-hydroxy-tetrahydrodipicolinate synthase: CTRC966_01890.
  3'-Phosphoadenylyl sulfate <=> Adenylyl sulfate. 3'-Phosphoadenylyl sulfate + H2O <=> Adenylyl sulfate + Orthophosphate (R00508, EC 3.1.3.7). Catalysed by 3'(2'), 5'-bisphosphate nucleotidase: CTRC966_04110.
  D-Fructose 1-phosphate <=> Glycerone phosphate. D-Fructose 1-phosphate <=> Glycerone phosphate + D-Glyceraldehyde (R02568, EC 4.1.2.13). Catalysed by fructose-bisphosphate aldolase, class I: CTRC966_01115.
  LL-2,6-Diaminoheptanedioate <=> meso-2,6-Diaminoheptanedioate (R02735, EC 5.1.1.7). Catalysed by diaminopimelate epimerase: dapF (CTRC966_02250).
  2,3,4,5-Tetrahydrodipicolinate <=> (2S,4S)-4-Hydroxy-2,3,4,5-tetrahydrodipicolinate. 2,3,4,5-Tetrahydrodipicolinate + NAD+ + H2O <=> (2S,4S)-4-Hydroxy-2,3,4,5-tetrahydrodipicolinate + NADH + H+ (R04198, EC 1.17.1.8). Catalysed by 4-hydroxy-tetrahydrodipicolinate reductase: CTRC966_01905.
  2,3,4,5-Tetrahydrodipicolinate <=> (2S,4S)-4-Hydroxy-2,3,4,5-tetrahydrodipicolinate. 2,3,4,5-Tetrahydrodipicolinate + NADP+ + H2O <=> (2S,4S)-4-Hydroxy-2,3,4,5-tetrahydrodipicolinate + NADPH + H+ (R04199, EC 1.17.1.8). Catalysed by 4-hydroxy-tetrahydrodipicolinate reductase: CTRC966_01905.

The pathway described above: Microbial metabolism in diverse environments - Chlamydia trachomatis RC-J/966
KEGG pathway ctmj01120
Class: Pathway map

[Modules complete in this genome]
  Pentose phosphate pathway (Pentose phosphate cycle) (M00004)
  Pentose phosphate pathway, oxidative phase, glucose-6P => ribulose-5P (M00006)
  Pentose phosphate pathway, non-oxidative phase, fructose-6P => ribose-5P (M00007)

[Related pathways]
  Glycolysis / Gluconeogenesis; Citrate cycle (TCA cycle); Pentose phosphate pathway; Fructose and mannose metabolism; Purine metabolism; Glycine, serine and threonine metabolism; Lysine biosynthesis; Lysine degradation; Pyruvate metabolism; Glyoxylate and dicarboxylate metabolism; Methane metabolism; Carbon fixation by Calvin cycle; Other carbon fixation pathways; Nicotinate and nicotinamide metabolism; Sulfur metabolism
